Fatty acid biosynthesis - Saccharolobus islandicus Y.N.15.51
KEGG pathway sin00061
Organism: Saccharolobus islandicus Y.N.15.51 (Prokaryotes > Archaea > Thermoproteota > Saccharolobus)
Genes are placed on KEGG's reference pathway by orthology. The organism may not use every step.
Class: Metabolism > Lipid metabolism

Reactions
  Acetoacetyl-[acp] <=> (3R)-3-Hydroxybutanoyl-[acyl-carrier protein]. (3R)-3-Hydroxybutanoyl-[acyl-carrier protein] + NADP+ <=> Acetoacetyl-[acp] + NADPH + H+ (R04533, EC 1.1.1.100). Catalysed by 3-oxoacyl-[acyl-carrier protein] reductase: YN1551_0086, YN1551_0100, YN1551_1614, YN1551_2899.
  3-Oxohexanoyl-[acp] <=> (3R)-3-Hydroxyhexanoyl-[acyl-carrier protein]. (3R)-3-Hydroxyhexanoyl-[acyl-carrier protein] + NADP+ <=> 3-Oxohexanoyl-[acp] + NADPH + H+ (R04953, EC 1.1.1.100). Catalysed by 3-oxoacyl-[acyl-carrier protein] reductase: YN1551_0086, YN1551_0100, YN1551_1614, YN1551_2899.
  3-Oxooctanoyl-[acp] <=> (3R)-3-Hydroxyoctanoyl-[acyl-carrier protein]. (3R)-3-Hydroxyoctanoyl-[acyl-carrier protein] + NADP+ <=> 3-Oxooctanoyl-[acp] + NADPH + H+ (R04536, EC 1.1.1.100). Catalysed by 3-oxoacyl-[acyl-carrier protein] reductase: YN1551_0086, YN1551_0100, YN1551_1614, YN1551_2899.
  3-Oxodecanoyl-[acp] <=> (3R)-3-Hydroxydecanoyl-[acyl-carrier protein]. (3R)-3-Hydroxydecanoyl-[acyl-carrier protein] + NADP+ <=> 3-Oxodecanoyl-[acp] + NADPH (R04534, EC 1.1.1.100). Catalysed by 3-oxoacyl-[acyl-carrier protein] reductase: YN1551_0086, YN1551_0100, YN1551_1614, YN1551_2899.
  3-Oxododecanoyl-[acp] <=> (3R)-3-Hydroxydodecanoyl-[acyl-carrier protein]. (3R)-3-Hydroxydodecanoyl-[acyl-carrier protein] + NADP+ <=> 3-Oxododecanoyl-[acp] + NADPH + H+ (R04964, EC 1.1.1.100). Catalysed by 3-oxoacyl-[acyl-carrier protein] reductase: YN1551_0086, YN1551_0100, YN1551_1614, YN1551_2899.
  3-Oxotetradecanoyl-[acp] <=> (3R)-3-Hydroxytetradecanoyl-[acyl-carrier protein]. (3R)-3-Hydroxytetradecanoyl-[acyl-carrier protein] + NADP+ <=> 3-Oxotetradecanoyl-[acp] + NADPH + H+ (R04566, EC 1.1.1.100). Catalysed by 3-oxoacyl-[acyl-carrier protein] reductase: YN1551_0086, YN1551_0100, YN1551_1614, YN1551_2899.
  3-Oxohexadecanoyl-[acp] <=> (3R)-3-Hydroxypalmitoyl-[acyl-carrier protein]. (3R)-3-Hydroxypalmitoyl-[acyl-carrier protein] + NADP+ <=> 3-Oxohexadecanoyl-[acp] + NADPH + H+ (R04543, EC 1.1.1.100). Catalysed by 3-oxoacyl-[acyl-carrier protein] reductase: YN1551_0086, YN1551_0100, YN1551_1614, YN1551_2899.
  Hexadecanoic acid => Palmitoyl-CoA. ATP + Hexadecanoic acid + CoA <=> AMP + Palmitoyl-CoA + Diphosphate (R01280, EC 6.2.1.3). Catalysed by long-chain-fatty-acid---CoA ligase: YN1551_0478, YN1551_1075, YN1551_2020.
  3-Oxoacyl-[acyl-carrier protein] <=> (3R)-3-Hydroxyacyl-[acyl-carrier protein]. (3R)-3-Hydroxyacyl-[acyl-carrier protein] + NADP+ <=> 3-Oxoacyl-[acyl-carrier protein] + NADPH + H+ (R02767, EC 1.1.1.100). Catalysed by 3-oxoacyl-[acyl-carrier protein] reductase: YN1551_0086, YN1551_0100, YN1551_1614, YN1551_2899.
  3-Oxostearoyl-[acp] <=> (3R)-3-Hydroxyoctadecanoyl-[acyl-carrier protein]. 3-Oxostearoyl-[acp] + NADPH + H+ <=> (3R)-3-Hydroxyoctadecanoyl-[acyl-carrier protein] + NADP+ (R07763, EC 1.1.1.100). Catalysed by 3-oxoacyl-[acyl-carrier protein] reductase: YN1551_0086, YN1551_0100, YN1551_1614, YN1551_2899.
  Long-chain fatty acid => Long-chain acyl-CoA. ATP + Long-chain fatty acid + CoA <=> AMP + Diphosphate + Long-chain acyl-CoA (R00390, EC 6.2.1.3). Catalysed by long-chain-fatty-acid---CoA ligase: YN1551_0478, YN1551_1075, YN1551_2020.

Modules complete in this genome
  beta-Oxidation, acyl-CoA synthesis (M00086)
